iAF1260b (SBRG/bigg_models_data): Threonine and Lysine Metabolism
Organism: Escherichia coli str. K-12 substr. MG1655
16 reactions and 17 genes.
The model file names no subsystems; reactions are grouped by the subsystem or pathway that their identifiers have in BiGG, VMH, KEGG or MetaCyc, so a group may be only a fragment of its pathway.

1. aspartate kinase, EC 2.7.2.4
   L-Aspartate + ATP ⇌ 4-Phospho-L-aspartate + ADP  (cytosol)
   Genes: thrA or lysC or metL

2. aspartate-semialdehyde dehydrogenase, EC 1.2.1.11
   L-Aspartate 4-semialdehyde + NADP+ + Phosphate ⇌ 4-Phospho-L-aspartate + H+ + NADPH  (cytosol)
   Genes: asd

3. L-allo-threonine dehydrogenase, EC 1.1.1.381
   L-Allo-threonine + NADP+ ⇌ L-2-Amino-3-oxobutanoate + H+ + NADPH  (cytosol)
   Genes: ydfG

4. L-2-amino-3-oxobutanoate decarboxylation (spontaneous), EC 1.1.1.381
   L-2-Amino-3-oxobutanoate + H+ → Aminoacetone + CO2  (cytosol)
   Genes: none (spontaneous)

5. homoserine dehydrogenase (NADPH), EC 1.1.1.3
   L-Homoserine + NADP+ ⇌ L-Aspartate 4-semialdehyde + H+ + NADPH  (cytosol)
   Genes: metL or thrA

6. dihydrodipicolinate synthase
   L-Aspartate 4-semialdehyde + Pyruvate → 2,3-Dihydrodipicolinate + 2 H2O + H+  (cytosol)
   Genes: dapA

7. dihydrodipicolinate reductase (NADPH), EC 1.3.1.26
   2,3-Dihydrodipicolinate + H+ + NADPH → NADP+ + 2,3,4,5-Tetrahydrodipicolinate  (cytosol)
   Genes: dapB

8. tetrahydrodipicolinate succinylase, EC 2.3.1.117
   H2O + Succinyl-CoA + 2,3,4,5-Tetrahydrodipicolinate → CoA + N-Succinyl-2-L-amino-6-oxoheptanedioate  (cytosol)
   Genes: dapD

9. succinyldiaminopimelate transaminase, EC 2.6.1.17
   2-Oxoglutarate + N-Succinyl-LL-2,6-diaminoheptanedioate ⇌ L-Glutamate + N-Succinyl-2-L-amino-6-oxoheptanedioate  (cytosol)
   Genes: argD

10. homoserine kinase, EC 2.7.1.39
   ATP + L-Homoserine → ADP + H+ + O-Phospho-L-homoserine  (cytosol)
   Genes: thrB

11. threonine synthase, EC 4.2.3.1
   H2O + O-Phospho-L-homoserine → Phosphate + L-Threonine  (cytosol)
   Genes: thrC

12. phospho-L-threonine phosphatase (periplasmic), EC 3.1.3
   H2O + L-Threonine O-3-phosphate → Phosphate + L-Threonine  (periplasm)
   Genes: aphA

13. succinyl-diaminopimelate desuccinylase, EC 3.5.1.18
   H2O + N-Succinyl-LL-2,6-diaminoheptanedioate → LL-2,6-Diaminoheptanedioate + Succinate  (cytosol)
   Genes: dapE

14. diaminopimelate epimerase, EC 5.1.1.7
   LL-2,6-Diaminoheptanedioate ⇌ meso-2,6-Diaminoheptanedioate  (cytosol)
   Genes: dapF

15. diaminopimelate decarboxylase, EC 4.1.1.20
   meso-2,6-Diaminoheptanedioate + H+ → CO2 + L-Lysine  (cytosol)
   Genes: lysA

16. lysine decarboxylase, EC 4.1.1.18
   H+ + L-Lysine → 1,5-Diaminopentane + CO2  (cytosol)
   Genes: ldcC or cadA

Genes: asd, thrA, lysC, metL, ydfG, lysA, dapF, dapB, dapA, thrB, ldcC, cadA, aphA, dapE, argD, dapD, thrC